A KEGG organism pathway
Organism: Cereibacter sphaeroides ATCC 17029 (Prokaryotes > Bacteria > Alphaproteobacteria > Cereibacter)
Genes are placed on KEGG's reference pathway by orthology. The organism may not use every step.

Reactions:
  trans-Cinnamate => cis-3-(3-Carboxyethenyl)-3,5-cyclohexadiene-1,2-diol. trans-Cinnamate + Oxygen + NADH + H+ <=> cis-3-(3-Carboxyethenyl)-3,5-cyclohexadiene-1,2-diol + NAD+ (R06783, EC 1.14.12.19). Catalysed by 3-phenylpropionate/trans-cinnamate dioxygenase ferredoxin reductase component: Rsph17029_2559.
  2-(1,2-Epoxy-1,2-dihydrophenyl)acetyl-CoA <=> 2-Oxepin-2(3H)-ylideneacetyl-CoA (R09837, EC 5.3.3.18). Catalysed by 2-(1,2-epoxy-1,2-dihydrophenyl)acetyl-CoA isomerase: Rsph17029_1292.
  3-Oxo-5,6-dehydrosuberyl-CoA => 5-Carboxy-2-pentenoyl-CoA. 3-Oxo-5,6-dehydrosuberyl-CoA + CoA <=> 5-Carboxy-2-pentenoyl-CoA + Acetyl-CoA (R09839, EC 2.3.1.223). Catalysed by 2-(1,2-epoxy-1,2-dihydrophenyl)acetyl-CoA isomerase: Rsph17029_1292.
  (3S)-3-Hydroxyadipyl-CoA => 3-Oxoadipyl-CoA. (3S)-3-Hydroxyadipyl-CoA + NAD+ <=> 3-Oxoadipyl-CoA + NADH + H+ (R06941, EC 1.1.1.157). Catalysed by 3-hydroxybutyryl-CoA dehydrogenase: Rsph17029_0321, Rsph17029_3650.
  Phenylpropanoate => cis-3-(Carboxy-ethyl)-3,5-cyclo-hexadiene-1,2-diol. Phenylpropanoate + Oxygen + NADH + H+ <=> cis-3-(Carboxy-ethyl)-3,5-cyclo-hexadiene-1,2-diol + NAD+ (R06782, EC 1.14.12.19). Catalysed by 3-phenylpropionate/trans-cinnamate dioxygenase ferredoxin reductase component: Rsph17029_2559.
  Phenylpyruvate <=> L-Phenylalanine. L-Phenylalanine + 2-Oxoglutarate <=> Phenylpyruvate + L-Glutamate (R00694, EC 2.6.1.1, 2.6.1.57, 2.6.1.9). Catalysed by aspartate aminotransferase: Rsph17029_2422, Rsph17029_3084; histidinol-phosphate aminotransferase: Rsph17029_0694, Rsph17029_0959; aromatic-amino-acid transaminase: Rsph17029_2545.
  D-Phenylalanine => Phenylpyruvate. D-Phenylalanine + H2O + Quinone <=> Phenylpyruvate + Ammonia + Hydroquinone (R01374, EC 1.4.5.1). Catalysed by D-amino-acid dehydrogenase: Rsph17029_3842.
  D-Phenylalanine <=> Phenylpyruvate. D-Phenylalanine + 2-Oxoglutarate <=> Phenylpyruvate + D-Glutamate (R01582, EC 2.6.1.21). Catalysed by D-alanine transaminase: Rsph17029_3100, Rsph17029_0414.
  2-Phenylacetamide => Phenylacetic acid. 2-Phenylacetamide + H2O <=> Phenylacetic acid + Ammonia (R02540, EC 3.5.1.4). Catalysed by amidase: Rsph17029_3170, Rsph17029_1064.

Compounds on the reference map, across all species:
Pyruvate; Acetyl-CoA; Succinate; L-Phenylalanine; L-Tyrosine; Acetaldehyde; Succinyl-CoA; Fumarate; Phenylpyruvate; trans-Cinnamate; Benzoyl-CoA; Phenylacetyl-CoA; 2-Hydroxy-2,4-pentadienoate; Phenylacetaldehyde; 4-Hydroxyphenylacetate; 3-(2-Hydroxyphenyl)propanoate; trans-2-Hydroxycinnamate; alpha-Oxo-benzeneacetic acid; 3-Oxoadipyl-CoA; D-Phenylalanine; 2-Phenylacetamide; 2-Hydroxy-3-phenylpropenoate; N-Acetyl-L-phenylalanine; 4-Hydroxy-2-oxopentanoate; 3-(2,3-Dihydroxyphenyl)propanoate; Phenylacetylglutamine; 2-Hydroxy-6-oxonona-2,4-diene-1,9-dioate; Phenethylamine; 3-Hydroxyphenylacetate; Phenylacetylglycine; Phenyllactate; Phenylpropanoate; 2-Hydroxyphenylacetate; Phenylethyl alcohol; 2,6-Dihydroxyphenylacetate; Phenylacetic acid; 3-(3-Hydroxyphenyl)propanoic acid; cis-3-(Carboxy-ethyl)-3,5-cyclo-hexadiene-1,2-diol; trans-3-Hydroxycinnamate; cis-3-(3-Carboxyethenyl)-3,5-cyclohexadiene-1,2-diol; trans-2,3-Dihydroxycinnamate; 2-Hydroxy-6-ketononatrienedioate; 5-Carboxy-2-pentenoyl-CoA; (3S)-3-Hydroxyadipyl-CoA; Phenylglyoxylyl-CoA; 3-Oxo-5,6-dehydrosuberyl-CoA; 3-Oxo-5,6-dehydrosuberyl-CoA semialdehyde; 2-Oxepin-2(3H)-ylideneacetyl-CoA; 2-(1,2-Epoxy-1,2-dihydrophenyl)acetyl-CoA

Name of this pathway: Phenylalanine metabolism - Cereibacter sphaeroides ATCC 17029
KEGG pathway rsh00360
Class: Metabolism > Amino acid metabolism

Related pathways:
  Glycolysis / Gluconeogenesis; Citrate cycle (TCA cycle); Tyrosine metabolism; Benzoate degradation; Phenylalanine, tyrosine and tryptophan biosynthesis; Styrene degradation
